SRR9220193.asm1 (Gibbons-Lab/2021_microbiome_course_data): Glutamate metabolism
Organism: an organism or community that the file does not name
8 reactions and 14 genes.
The model file names no subsystems; reactions are grouped by the subsystem or pathway that their identifiers have in BiGG, VMH, KEGG or MetaCyc, so a group may be only a fragment of its pathway.

1. Glutaminase, EC 1.4.1.13, 1.4.7.1, 3.5.1.2, 3.5.1.38, 4.3.3.6, 6.3.4.2, 6.3.5.2, 6.3.5.4, 6.3.5.5
   L-Glutamine + H2O → L-Glutamate + Ammonium  (periplasm)
   Genes: k141_24_8

2. UDP N acetylglucosamine diphosphorylase, EC 2.7.7.23
   N-Acetyl-D-glucosamine 1-phosphate + H+ + UTP ⇌ Diphosphate + UDP-N-acetyl-D-galactosamine  (cytosol)
   Genes: k141_75_20

3. Glutamine synthetase, EC 6.3.1.2
   ATP + L-Glutamate + Ammonium → ADP + L-Glutamine + H+ + Phosphate  (cytosol)
   Genes: k141_57_8

4. Glutaminase, EC 1.4.1.13, 1.4.7.1, 3.5.1.2, 3.5.1.38, 4.3.3.6, 6.3.4.2, 6.3.5.2, 6.3.5.4, 6.3.5.5
   L-Glutamine + H2O → L-Glutamate + Ammonium  (cytosol)
   Genes: k141_100_13 or k141_112_50 or k141_162_23 or k141_24_8 or k141_55_27 or k141_62_8 or k141_62_9

5. Glutamate dehydrogenase  NAD, EC 1.4.1.2, 1.4.1.3, 1.4.1.4
   L-Glutamate + H2O + NAD+ ⇌ 2-Oxoglutarate + H+ + NADH + Ammonium  (cytosol)
   Genes: k141_150_2

6. Glutamate dehydrogenase (NADP), EC 1.4.1.13, 1.4.1.3, 1.4.1.4
   L-Glutamate + H2O + NADP+ ⇌ 2-Oxoglutarate + H+ + NADPH + Ammonium  (cytosol)
   Genes: k141_150_2

7. Glutamate synthase  NADH2, EC 1.4.1.14
   2-Oxoglutarate + L-Glutamine + H+ + NADH → 2 L-Glutamate + NAD+  (cytosol)
   Genes: k141_112_50 or k141_180_96 or k141_38_15

8. Glutamate synthase (NADPH), EC 1.4.1.13
   2-Oxoglutarate + L-Glutamine + H+ + NADPH → 2 L-Glutamate + NADP+  (cytosol)
   Genes: k141_112_50 or k141_114_57 or k141_180_96 or k141_49_16